Cardiolipin Biosynthesis CL(15:0/i-19:0/a-21:0/i-24:0) (SMP0205488)

Organism: Homo sapiens
Category: Metabolite Pathway / Metabolic

Description
Cardiolipin (CL) is an important component of the inner mitochondrial membrane where it constitutes about 20% of the total lipid composition. It is essential for the optimal function of numerous enzymes that are involved in mitochondrial energy metabolism (Wikipedia). Cardiolipin biosynthesis occurs mainly in the mitochondria, but there also exists an alternative synthesis route for CDP-diacylglycerol that takes place in the endoplasmic reticulum. This second route may supplement this pathway. All membrane-localized enzymes are coloured dark green in the image. First, dihydroxyacetone phosphate (or glycerone phosphate) from glycolysis is used by the cytosolic enzyme glycerol-3-phosphate dehydrogenase [NAD(+)] to synthesize sn-glycerol 3-phosphate. Second, the mitochondrial outer membrane enzyme glycerol-3-phosphate acyltransferase esterifies an acyl-group to the sn-1 position of sn-glycerol 3-phosphate to form 1-acyl-sn-glycerol 3-phosphate (lysophosphatidic acid or LPA). Third, the enzyme 1-acyl-sn-glycerol-3-phosphate acyltransferase converts LPA into phosphatidic acid (PA or 1,2-diacyl-sn-glycerol 3-phosphate) by esterifying an acyl-group to the sn-2 position of the glycerol backbone. PA is then transferred to the inner mitochondrial membrane to continue cardiolipin synthesis. Fourth, magnesium-dependent phosphatidate cytidylyltransferase catalyzes the conversion of PA into CDP-diacylglycerol. Fifth, CDP-diacylglycerol--glycerol-3-phosphate 3-phosphatidyltransferase synthesizes phosphatidylglycerophosphate (PGP). Sixth, phosphatidylglycerophosphatase and protein-tyrosine phosphatase dephosphorylates PGP to form phosphatidylglycerol (PG). Last, cardiolipin synthase catalyzes the synthesis of cardiolipin by transferring a phosphatidyl group from a second CDP-diacylglycerol to PG. It requires a divalent metal cation cofactor.

Reactions among these elements
1. Dihydroxyacetone phosphate + NADH => Glycerol 3-phosphate + NAD; catalysed by Glycerol-3-phosphate dehydrogenase [NAD(+)], cytoplasmic (GPD1)
2. Pentadecanoyl-CoA + Glycerol 3-phosphate => Coenzyme A + LysoPA(15:0/0:0); catalysed by Glycerol-3-phosphate acyltransferase (GPAM), glycerol-3-phosphate acyltransferase

Proteins
Glycerol-3-phosphate dehydrogenase [NAD(+)], cytoplasmic (GPD1, P21695); 1-Acyl-sn-glycerol-3-phosphate acyltransferase epsilon (AGPAT5, Q9NUQ2); Phosphatidate cytidylyltransferase 2 (CDS2, O95674); CDP-diacylglycerol--glycerol-3-phosphate 3-phosphatidyltransferase, mitochondrial (PGS1, Q32NB8); Phosphatidylglycerophosphatase and protein-tyrosine phosphatase 1 (PTPMT1, Q8WUK0); Cardiolipin synthase (CRLS1, Q9UJA2); Glycerol-3-phosphate acyltransferase

Genes in the diagram
GPAM

Metabolites
CDP-DG(a-21:0/i-24:0); Coenzyme A; Cytidine monophosphate; Cytidine triphosphate; Dihydroxyacetone phosphate; Glycerol 3-phosphate; Hydrogen Ion; Isononadecanoyl-CoA; LysoPA(15:0/0:0); NAD; NADH; Pentadecanoyl-CoA; PG(16:0/16:0); PGP(15:0/i-19:0); Phosphate; Pyrophosphate; Water

References
PMID 16678169, PMID 21173190, PMID 22409430, PMID 18238778, PMID 24549054, PMID 7772607, PMID 14702039, PMID 17974005